One subsystem of YL31 (AGStecher/OMM12-Resource), a genome-scale metabolic model of Flavonifractor plautii: 25 reactions and 1 gene.

reaction | equation | compartment | EC | gene rule | PMID
2,5-dioxopentanoate:NADP+ 5-oxidoreductase | H2O + NADP + 2,5-Dioxopentanoate ⇌ 2 H+ + 2-Oxoglutarate + NADPH | cytosol | 1.2.1.3, 1.1.1.70 | QQR07692_1 | -
Acetaldehyde:NAD+ oxidoreductase | H2O + NAD + Acetaldehyde → 2 H+ + NADH + Acetate | cytosol | 1.2.1.3, 1.1.1.70 | QQR07692_1 | -
3-aminopropanal:NAD+ oxidoreductase | 2 H+ + NADH + beta-Alanine ⇌ H2O + NAD + 3-Aminopropanal | cytosol | 1.2.1.3, 1.1.1.70 | QQR07692_1 | -
D-Glyceraldehyde:NAD+ oxidoreductase | H2O + NAD + D-Glyceraldehyde → 2 H+ + NADH + Glycerate | cytosol | 1.2.1.3, 1.1.1.70 | QQR07692_1 | -
4-Aminobutyraldehyde:NAD+ oxidoreductase | H2O + NADP + 4-Aminobutanal → 2 H+ + NADPH + GABA | cytosol | 1.2.1.3, 1.1.1.70 | QQR07692_1 | -
4-aminobutanal:NAD+ 1-oxidoreductase | H2O + NAD + 4-Aminobutanal → 2 H+ + NADH + GABA | cytosol | 1.2.1.3, 1.1.1.70 | QQR07692_1 | -
Indole-3-acetaldehyde:NAD+ oxidoreductase | H2O + NAD + Indoleacetaldehyde ⇌ 2 H+ + NADH + Indoleacetate | cytosol | 1.2.1.3, 1.1.1.70 | QQR07692_1 | -
2-Propyn-1-al:NAD+ oxidoreductase | H2O + NAD + 2-Propyn-1-al ⇌ 2 H+ + NADH + Propynoate | cytosol | 1.2.1.3, 1.1.1.70 | QQR07692_1 | -
D-Glucuronolactone:NAD+ oxidoreductase | 2 H2O + NAD + Glucurone → 3 H+ + NADH + D-Glucarate | cytosol | 1.2.1.3, 1.1.1.70 | QQR07692_1 | -
4-Trimethylammoniobutanal:NAD+ 1-oxidoreductase | H2O + NAD + 4-Trimethylammoniobutanal ⇌ 2 H+ + NADH + gamma-butyrobetaine | cytosol | 1.2.1.3, 1.1.1.70 | QQR07692_1 | -
3,4-Dihydroxyphenylacetaldehyde:NAD+ oxidoreductase | H2O + NAD + Protocatechuatealdehyde ⇌ 2 H+ + NADH + Homoprotocatechuate | cytosol | 1.2.1.3, 1.1.1.70 | QQR07692_1 | -
(S)-Methylmalonate semialdehyde:NAD+ oxidoreductase | H2O + NAD + 3-Oxo-2-methylpropanoate ⇌ 2 H+ + NADH + Methylmalonate | cytosol | 1.2.1.3, 1.1.1.70 | QQR07692_1 | -
Imidazole acetaldehyde:NAD+ oxidoreductase | H2O + NAD + Imidazole acetaldehyde ⇌ 2 H+ + NADH + 4-Imidazoleacetate | cytosol | 1.2.1.3, 1.1.1.70 | QQR07692_1 | -
3alpha,7alpha-Dihydroxy-5beta-cholestan-26-al:NAD+ oxidoreductase | H2O + NAD + 3alpha,7alpha-Dihydroxy-5beta-cholestan-26-al ⇌ 2 H+ + NADH + 3alpha,7alpha-Dihydroxy-5beta-cholestanate | cytosol | 1.2.1.3, 1.1.1.70 | QQR07692_1 | -
3,4-Dihydroxymandelaldehyde:NAD+ oxidoreductase | H2O + NAD + 3,4-Dihydroxymandelaldehyde ⇌ 2 H+ + NADH + Dihydroxymandelic acid | cytosol | 1.2.1.3, 1.1.1.70 | QQR07692_1 | -
3-Methoxy-4-hydroxyphenylglycolaldehyde:NAD+ oxidoreductase | H2O + NAD + 3-Methoxy-4-hydroxyphenylglycolaldehyde ⇌ 2 H+ + NADH + Vanillylmandelic acid | cytosol | 1.2.1.3, 1.1.1.70 | QQR07692_1 | -
5-Hydroxyindoleacetaldehyde:NAD+ oxidoreductase | H2O + NAD + 5-Hydroxyindoleacetaldehyde ⇌ 2 H+ + NADH + 5-Hydroxyindoleacetate | cytosol | 1.2.1.3, 1.1.1.70 | QQR07692_1 | -
N4-Acetylaminobutanal:NAD+ oxidoreductase | H2O + NAD + N4-Acetylaminobutanal ⇌ 2 H+ + NADH + 4-Acetamidobutanoate | cytosol | 1.2.1.3, 1.1.1.70 | QQR07692_1 | -
Chloroacetaldehyde:NAD+ oxidoreductase | H2O + NAD + 2-Chloroethanal ⇌ 2 H+ + NADH + Chloroacetic acid | cytosol | 1.2.1.3, 1.1.1.70 | QQR07692_1 | -
Aldehyde:NAD+ oxidoreductase | H2O + NAD + Perillaldehyde ⇌ 2 H+ + NADH + Perillic acid | cytosol | 1.2.1.3, 1.1.1.70 | QQR07692_1 | -
1-octanal dehydrogenase (NAD+) | H2O + NAD + octanal ⇌ 2 H+ + NADH + octanoate | cytosol | 1.2.1.3, 1.1.1.70 | QQR07692_1 | -
fatty aldehyde dehydrogenase | H2O + NAD + 1-Octanal ⇌ 2 H+ + NADH + octanoate | cytosol | 1.2.1.3, 1.1.1.70 | QQR07692_1 | -
aldehyde dehydrogenase, putative / antiquitin, putative | H2O + NADP + Acetaldehyde → 2 H+ + NADPH + Acetate | cytosol | 1.2.1.3, 1.1.1.70 | QQR07692_1 | -
3-Butyn-1-al:NAD+ oxidoreductase | H2O + NAD + 3-Butyn-1-al ⇌ 2 H+ + NADH + 3-Butynoate | cytosol | 1.2.1.3, 1.1.1.70 | QQR07692_1 | -
ALDEHYDE DEHYDROGENASE | H2O + NAD + 2-Oxopropanal → 2 H+ + Pyruvate + NADH | cytosol | 1.2.1.3, 1.1.1.70 | QQR07692_1 | -

Subsystem: hypotaurine degradation